One subsystem of Path2Models BMID000000141872, a genome-scale metabolic model of Burkholderia sp. YI23: 9 reactions and 22 genes.
The model assigns no subsystems; reactions are grouped by the KEGG pathway of their KEGG reaction, so a group may be only a fragment of its pathway. Arrows are two-way because the pipeline did not curate directions.

1. L-glutamate:NAD+ oxidoreductase (deaminating), EC 1.4.1.2, 1.4.1.3, 1.4.1.4
   H2O + NAD(+) + L-glutamate ⇌ H(+) + NADH(2-) + NH4(+) + 2-oxoglutarate  (intracellular)
   Genes: BYI23_B008520 or BYI23_A003180 or BYI23_A023910 or BYI23_A023920 or BYI23_B009010
   KEGG R00243

2. Taurine, 2-oxoglutarate:O2 oxidoreductase (sulfite-forming), EC 1.14.11.17
   CO(2) + ammonioacetaldehyde + succinate(2-) + HSO(3)(-) ⇌ 2-oxoglutarate + taurine + dioxygen  (intracellular)
   Genes: BYI23_B015060 or BYI23_C009890 or BYI23_D001160 or BYI23_D002560
   KEGG R05320

3. 3-Sulfo-L-alanine carboxy-lyase (taurine-forming), EC 4.1.1.-, 4.1.1.15, 4.1.1.29
   H(+) + L-cysteate(1-) ⇌ CO(2) + taurine  (intracellular)
   Genes: BYI23_B001890
   KEGG R01682

4. 3-Sulfino-L-alanine carboxy-lyase, EC 4.1.1.15, 4.1.1.29
   H(+) + 3-sulfino-L-alanine ⇌ CO(2) + hypotaurine zwitterion  (intracellular)
   Genes: BYI23_B001890
   KEGG R02466

5. (5-L-glutamyl)-peptide:taurine 5-glutamyltransferase, EC 2.3.2.2
   taurine + (5-L-Glutamyl)-peptide ⇌ a peptide + 5-Glutamyl-taurine  (intracellular)
   Genes: BYI23_A004130 or BYI23_B004880 or BYI23_C001480 or BYI23_C002250 or BYI23_C004060 or BYI23_D000560
   KEGG R01687

6. L-Alanine:NAD+ oxidoreductase (deaminating), EC 1.4.1.1
   H2O + L-alanine zwitterion + NAD(+) ⇌ H(+) + NADH(2-) + NH4(+) + pyruvate  (intracellular)
   Genes: BYI23_A011850 or BYI23_D007780
   KEGG R00396

7. acetyl-CoA:phosphate acetyltransferase, EC 2.3.1.8
   CoA + acetyl phosphate(2-) ⇌ acetyl-CoA(4-) + phosphate  (intracellular)
   Genes: BYI23_C010430 or BYI23_D002720
   KEGG R00230

8. acetyl-phosphate:sulfite S-acetyltransferase (acyl-phosphate hydrolysing, 2-oxoethyl-forming), EC 2.3.3.15
   acetyl phosphate(2-) + HSO(3)(-) ⇌ sulfoacetaldehyde + phosphate  (intracellular)
   Genes: BYI23_C010420
   KEGG R05651

9. ATP:acetate phosphotransferase, EC 2.7.2.1, 2.7.2.15
   acetyl phosphate(2-) + ADP ⇌ acetate + ATP  (intracellular)
   Genes: BYI23_D002730
   KEGG R00315

Subsystem: Taurine and hypotaurine metabolism